76857.9 (emmamglass/PATHGENN): Tryptophan metabolism
Organism: Fusobacterium polymorphum
6 reactions and 10 genes.
The model file names no subsystems; reactions are grouped by the subsystem or pathway that their identifiers have in BiGG, VMH, KEGG or MetaCyc, so a group may be only a fragment of its pathway.
The model names genes by KEGG entries, such as vei:Veis_0353. These are probably homologs, not this organism's own genes.

- Indole-3-acetamide + H2O => Indoleacetate + NH3 in the cytosol. Indole Acetamide Hydrolase (EC 3.5.1.4), encoded by vei:Veis_0353 or lte:JMUB4039_0027 or lagg:B0E33_10030 or fpf:DCC35_10675 or cad:Curi_c17470.
- Indoleacetaldehyde + H2O + NAD <=> NADH + 2 H+ + Indoleacetate in the cytosol. Indole-3-acetaldehyde:NAD+ oxidoreductase (EC 1.2.1.3), encoded by fhw:RN87_05310.
- Serotonin + Acetyl-CoA => N-Acetylserotonin + CoA + H+ in the cytosol. Acetyl-CoA:aralkylamine N-acetyltransferase (EC 2.3.1.87), encoded by eame:GXP68_21665 or ssp:SSP2346.
- 5-Hydroxyindoleacetaldehyde + H2O + NAD <=> 5-Hydroxyindoleacetate + NADH + 2 H+ in the cytosol. 5-Hydroxyindoleacetaldehyde:NAD+ oxidoreductase (EC 1.2.1.3), encoded by fhw:RN87_05310.
- L-Tryptophan + H2O <=> indol + NH3 + Pyruvate in the cytosol. L-Tryptophan Indole-Lyase (Deaminating; Pyruvate-Forming) (EC 4.1.99.1), encoded by fhw:RN87_03445.
- 2 3-Hydroxyanthranilate + 4 O2 => 2 O2- + Cinnavalininate + 2 H2O2 + 2 H+ in the cytosol. Hydorogen-peroxide:hydrogen-peroxide oxidoreductase (EC 1.11.1.21, 1.11.1.6), encoded by rsa:RSal33209_0845.

Genes: vei:Veis_0353, lte:JMUB4039_0027, lagg:B0E33_10030, fpf:DCC35_10675, cad:Curi_c17470, eame:GXP68_21665, ssp:SSP2346, fhw:RN87_05310, fhw:RN87_03445, rsa:RSal33209_0845